blankName (saracardoso/Metabolic_Models): Oxidative phosphorylation
Organism: Homo sapiens
10 reactions and 100 genes.

1. MAR03975, EC 3.6.1.1
   H2O + PPi -> H+ + 2 Pi  (endoplasmic reticulum)
   Genes: LHPP or PPA2 or PRUNE1 or PPA1
   Evidence: PMID 10542310, 16300924

2. MAR03977, EC 3.6.1.1
   H2O + PPi -> H+ + 2 Pi  (cytosol)
   Genes: LHPP or PPA2 or PRUNE1 or PPA1
   Evidence: PMID 10542310, 16300924

3. MAR03979, EC 3.6.1.1
   H2O + PPi -> H+ + 2 Pi  (peroxisome)
   Genes: LHPP or PPA2 or PRUNE1 or PPA1
   Evidence: PMID 10542310, 16300924

4. MAR06911, EC 1.5.5.1
   FADH2 + ubiquinone <-> FAD + ubiquinol  (mitochondria)
   Genes: ETFB or ETFA or SDHC or ETFDH

5. MAR06912, EC 3.6.1.1
   H2O + PPi -> H+ + 2 Pi  (mitochondria)
   Genes: LHPP or PPA2 or PRUNE1 or PPA1
   Evidence: PMID 10542310, 16300924

6. MAR06916, EC 3.6.1.3, 3.6.1.5, 3.6.3.1, 3.6.3.10, 3.6.3.14, 3.6.3.8, 3.6.3.9, 3.6.4.3, 3.6.4.4, 3.6.4.6, 3.6.4.12, 3.6.4.13
   ADP [mitochondria] + Pi [mitochondria] + 3 H+ [inner mitochondria] -> ATP [mitochondria] + 2 H+ [mitochondria] + H2O [mitochondria]
   Genes: ATP5F1D and ATP5F1B and ATP5PB and ATP5F1E and ATP5MC2 and ATP5F1A and ATP5MC3 and ATP5PF and ATP5MJ and ATP5MC1 and ATP5F1C and ATP5MG and ATP5PD and ATP5ME and ATP5MK and MT-ATP6 and MT-ATP8 and ATP5MF and ATP5PO
   Evidence: PMID 2687158

7. MAR06921, EC 1.6.5.3
   5 H+ [mitochondria] + NADH [mitochondria] + ubiquinone [mitochondria] -> NAD+ [mitochondria] + ubiquinol [mitochondria] + 4 H+ [inner mitochondria]
   Genes: NDUFAB1 and NDUFS1 and NDUFB4 and NDUFB2 and NDUFB7 and NDUFC1 and NDUFS8 and NDUFS7 and NDUFB3 and NDUFA8 and NDUFA1 and NDUFA5 and NDUFA10 and NDUFA2 and NDUFB5 and NDUFA9 and NDUFB10 and NDUFS6 and NDUFB11 and NDUFB9 and NDUFC2 and NDUFS2 and NDUFV3 and NDUFS4 and NDUFB6 and NDUFB8 and NDUFV1 and NDUFS5 and NDUFA3 and NDUFA11 and NDUFV2 and NDUFB1 and NDUFA12 and NDUFA6 and NDUFA13 and COXFA4 and MT-ND6 and MT-ND2 and MT-ND5 and MT-ND3 and MT-ND4 and MT-ND1 and MT-ND4L and NDUFS3
   Evidence: PMID 8443209

8. MAR06914, EC 1.9.3.1
   4 ferrocytochrome C [mitochondria] + 8 H+ [mitochondria] + O2 [mitochondria] -> 4 ferricytochrome C [mitochondria] + 2 H2O [mitochondria] + 4 H+ [inner mitochondria]
   Genes: COX6A1 and COX7A2 and COX6B1 and COX7C and COX4I2 and COX4I1 and COX7B and COX5B and COX6A2 and COX6B2 and COX7A1 and COX6C and COX7B2 and COX8A and COX5A and COX8C and MT-CO2 and MT-CO1 and MT-CO3
   Evidence: PMID 3030416 Closed in the default model.

9. MAR06918, EC 1.10.2.2
   2 ferricytochrome C [mitochondria] + 2 H+ [mitochondria] + ubiquinol [mitochondria] -> 2 ferrocytochrome C [mitochondria] + ubiquinone [mitochondria] + 4 H+ [inner mitochondria]
   Genes: UQCRC1 and UQCR11 and UQCRC2 and UQCRB and UQCRQ and UQCRFS1 and UQCRH and CYC1 and UQCR10 and MT-CYB
   Evidence: PMID 459885

10. CYOOm3i (MAR13081)
   4 ferrocytochrome C [mitochondria] + 7.92 H+ [mitochondria] + O2 [mitochondria] -> 4 ferricytochrome C [mitochondria] + 1.96 H2O [mitochondria] + 0.02 O2- [mitochondria] + 4 H+ [inner mitochondria]
   Genes: COX6A1 and COX7A2 and COX6B1 and COX7C and COX4I2 and COX4I1 and COX7B and COX5B and COX6A2 and COX6B2 and COX7A1 and COX6C and COX7B2 and COX8A and COX5A and COX8C and MT-CO2 and MT-CO1 and MT-CO3